One subsystem of Path2Models BMID000000142369, a genome-scale metabolic model of Mycobacterium bovis BCG str. Korea 1168P: 5 reactions and 4 genes.
The model assigns no subsystems; reactions are grouped by the KEGG pathway of their KEGG reaction, so a group may be only a fragment of its pathway. Arrows are two-way because the pipeline did not curate directions.

- H2O + 2-Hydroxy-2,4-pentadienoate <=> 4-hydroxy-2-oxopentanoate in the intracellular. R02601 (EC 4.2.1.-, 4.2.1.80), encoded by K60_036740.
- pyruvate + acetaldehyde <=> 4-hydroxy-2-oxopentanoate in the intracellular. 4-hydroxy-2-oxopentanoate pyruvate-lyase (acetaldehyde-forming) (EC 4.1.3.39), encoded by K60_036050 or K60_036720.
- H(+) + NADH(2-) + acetyl-CoA(4-) <=> CoA + acetaldehyde + NAD(+) in the intracellular. acetaldehyde:NAD+ oxidoreductase (CoA-acetylating) (EC 1.2.1.10), encoded by K60_036730.
- 2-Hydroxy-cis-hex-2,4-dienoate + H2O <=> 4-hydroxy-2-oxohexanoate in the intracellular. R05297 (EC 4.2.1.132, 4.2.1.80), encoded by K60_036740.
- pyruvate + propanal <=> 4-hydroxy-2-oxohexanoate in the intracellular. R05298 (EC 4.1.3.-, 4.1.3.39), encoded by K60_036050 or K60_036720.

Genes: K60_036050, K60_036720, K60_036740, K60_036730

Subsystem: Xylene degradation